The Consensus Genome-Scale Metabolic Model of Yeast (SysBioChalmers/yeast-GEM): Exchange reaction
Organism: Saccharomyces cerevisiae S288C
273 reactions.

Boundary reactions, extracellular, leaves the system: (1->3)-beta-D-glucan; (R)-carnitine; (R)-lactate; (R)-mevalonate; (R)-pantothenate; (R,R)-2,3-butanediol; (S)-3-methyl-2-oxopentanoate; (S)-lactate; (S)-malate; 1-(sn-glycero-3-phospho)-1D-myo-inositol; 1-acylglycerophosphocholine; 2'-deoxyadenosine; 2'-deoxyguanosine; 2'-deoxyinosine; 2'-deoxyuridine; 2-isopropylmalate; 2-methylbutanal; 2-methylbutanol; 2-methylbutyl acetate; 2-oxoglutarate; 2-phenylethanol; 3-methylbutanal; 4-aminobenzoate; 5-aminolevulinate; 5-formyltetrahydrofolic acid; 7,8-diaminononanoate; 8-amino-7-oxononanoate; 9H-xanthine; acetaldehyde; acetate; adenine; adenosine 3',5'-bismonophosphate; adenosine; allantoate; allantoin; trehalose; alpha-D-glucosamine 6-phosphate; biotin; carbon dioxide; choline; citrate; cytidine; cytosine; D-arabinose; D-fructose; D-galactose; D-galacturonate; D-glucitol; D-mannose; D-ribose; D-xylose; decanoate; deoxycytidine; dTTP; episterol; ergosterol; ethanol; ethanolamine; ethyl acetate; fecosterol; FMN; folate; formate; fumarate; gamma-aminobutyrate; glutathione disulfide; glutathione; glycerol; L-glycine; glycolaldehyde; glyoxylate; guanine; guanosine; hexadecanal; hypoxanthine; indol-3-ylacetaldehyde; inosine; isoamyl acetate; isoamylol; isobutanol; isobutyl acetate; isobutyraldehyde; L-alanine; L-arabinitol; L-arabinose; L-arginine; L-asparagine; L-aspartate; L-cysteine; L-glucitol; L-glutamate; L-glutamine; L-histidine; L-homoserine; L-isoleucine; L-leucine; L-lysine; L-methionine; L-phenylalanine; L-proline; L-serine; L-sorbose; L-threonine; L-tryptophan; L-tyrosine; L-valine; lanosterol; laurate; maltose; myo-inositol; N,N'-diformyldityrosine; nicotinate; NMN; octanoate; ornithine; oxaloacetate; palmitate; palmitoleate; pectin; phenethyl acetate; phenylacetaldehyde; putrescine; pyridoxine; pyruvate; riboflavin; S-adenosyl-L-methionine; S-methyl-L-methionine; sn-glycero-3-phosphocholine; spermidine; spermine; stearate; succinate; sucrose; sulphite; taurine; TDP; thiamine; TMP; thymidine; tryptophol; uracil; urea; uridine; xanthosine; xylitol; zymosterol; 14-demethyllanosterol; ergosta-5,7,22,24(28)-tetraen-3beta-ol; butyrate; hexanoate.
Boundary reactions, extracellular, leaves the system: oleate; myristate; raffinose; melibiose; cysteamine; methanol; Ala-Gly; 3-oxalomalate(3-); 6-O-alpha-D-glucopyranosyl-D-fructofuranose; 5-dehydro-D-gluconate; D-tagatose; turanose; D-glucose 6-phosphate; alpha-maltotriose; D-glucose 1-phosphate; methyl alpha-D-glucopyranoside; D-Glucosamine; glycerone; Ala-Gln; Ala-Leu; Gly-Gln; Ala-His; Gly-Asn; Ala-Glu; Gly-Met; Ala-Asp; Gly-Glu; Ala-Thr; Met-Ala; L-citrulline; 2-aminobutanoate; choline phosphate; glycerol 1-phosphate; 2-phospho-D-glyceric acid; GMP; 3-phospho-serine; O-phosphonatooxy-D-serine(2-); diphosphate; triphosphate; phosphoenolpyruvate; N(omega)-phospho-L-arginine; carbamoyl phosphate; O-phosphoethanolamine; cysteamine S-phosphate; guanosine 2'-monophosphate; glycerol 2-phosphate(2-); 3'-GMP; 2-phosphoglycolate; 6-phospho-D-gluconate; D-mannose 6-phosphate; 2',3'-cyclic GMP; O(4)-phospho-L-tyrosine; O-phospho-L-threonine; 3-phosphonato-D-glycerate(3-); adenosine 2'-phosphate; 3'-AMP; 2',3'-cyclic AMP; D-mannose 1-phosphate; AMP; N(alpha)-acetyl-L-methionine; L-Methionine S-oxide; 3-sulfino-L-alanine; N-acetyl-L-cysteine; L-cysteate; 2-hydroxyethane-1-sulfonate; acetoacetate; N-acetyl-L-glutamate; UMP; CMP; thymidine 5'-monophosphate; thymidine 3'-monophosphate; cytidine 2'-phosphate; uridine 2'-phosphate; 3'-UMP; 2',3'-cyclic CMP; 2',3'-cyclic UMP; ethyl hexanoate; ethyl octanoate; ethyl butanoate; hexyl acetate; ethyl decanoate; propanal; propanol; methional; methionol; (4-hydroxyphenyl)acetaldehyde; tyrosol; tyrosyl acetate; methionyl acetate; propyl acetate; ethyl propionate; hydrogen sulfide; taurocholate; ethyl (2S)-lactate; ethyl (2R)-lactate; diethyl succinate; monoethyl succinate; ethyl benzoate; ethyl pyruvate; benzyl acetate; ethyl isobutyrate; ethyl 2-methylbutyrate; heme a.
Boundary reactions, extracellular, both ways: ammonium; D-glucose; H+; iron(2+); oxygen; phosphate; potassium; sodium; sulphate; H2O; chloride; Cu2(+); Mn(2+); Zn(2+); Mg(2+); Ca(2+).
Boundary reactions, extracellular, closed by default: bicarbonate.
Boundary reactions, cytoplasm, leaves the system: biomass.
Boundary reactions, cytoplasm, closed by default: lipid backbone; lipid chain.